Pathway: Degradation of aromatic compounds - Thermocrinis albus
KEGG pathway tal01220
Organism: Thermocrinis albus (Prokaryotes > Bacteria > Aquificota > Thermocrinis)
Genes are placed on KEGG's reference pathway by orthology. The organism may not use every step.
Class: Pathway map

Microorganisms are known to be capable of degrading diverse chemical substances including man-made chemicals in the environment that are mostly aromatic compounds. This diagram illustrates combination patterns of reaction modules for biodegradation of aromatic compounds, consisting of three main types of ring dihydroxylation modules, followed by meta- or ortho-cleavage modules, together with an optional preprocessing module for converting methyl group to carboxyl group on the aromatic ring.

Reactions:
- Phenol => 4-Hydroxybenzoate. 4-Hydroxybenzoate <=> Phenol + CO2 (R01238, EC 4.1.1.61). Catalysed by flavin prenyltransferase: Thal_0834.
